Other types of O-glycan biosynthesis - Sphingomonas sp. LK11
KEGG pathway splk00514
Organism: Sphingomonas sp. LK11 (Prokaryotes > Bacteria > Alphaproteobacteria > Sphingomonas)
Genes are placed on KEGG's reference pathway by orthology. The organism may not use every step.
Class: Metabolism > Glycan biosynthesis and metabolism

[Reactions]
* Dolichyl phosphate D-mannose + [Protein]-L-serine <=> Dolichyl phosphate + G13027 (R07620, EC 2.4.1.109). Catalysed by dolichyl-phosphate-mannose-protein mannosyltransferase: AV944_15680.
